Path2Models BMID000000140619: Tyrosine metabolism
Organism: Bacillus cereus F837/76
20 reactions and 21 genes.
The model assigns no subsystems; reactions are grouped by the KEGG pathway of their KEGG reaction, so a group may be only a fragment of its pathway. Arrows are two-way because the pipeline did not curate directions.

- 2 H(+) + succinate(2-) + NADPH ⇌ 4-oxobutanoate + H2O + NADP(+) in the intracellular. Succinate-semialdehyde:NADP+ oxidoreductase (EC 1.2.1.16, 1.2.1.79), encoded by bcf_01860 or MetaCyc_GHGC_372_MONOMER. KEGG R00714.
- 2 H(+) + NADH(2-) + succinate(2-) ⇌ 4-oxobutanoate + H2O + NAD(+) in the intracellular. Succinate-semialdehyde:NAD+ oxidoreductase (EC 1.2.1.16, 1.2.1.24), encoded by bcf_01860. KEGG R00713.
- 3,4-dihydroxyphenylethyleneglycol + NAD(+) ⇌ H(+) + NADH(2-) + 3,4-dihydroxymandelaldehyde in the intracellular. 3,4-dihydroxyphenylethyleneglycol:NAD+ oxidoreductase (EC 1.1.1.1), encoded by bcf_11365 or bcf_15220 or bcf_21740 or MetaCyc_GHGC_822_MONOMER or MetaCyc_GHGC_2273_MONOMER or MetaCyc_GHGC_4348_MONOMER. KEGG R04880.
- H(+) + H2O + dioxygen + noradrenaline ⇌ H(+) + NH4(+) + 3,4-dihydroxymandelaldehyde + hydrogen peroxide in the intracellular. 4-[(1R)-2-Amino-1-hydroxyethyl]-1,2-benzenediol:oxygen oxidoreductase(deaminating)(flavin-containing) (EC 1.4.3.4), encoded by bcf_09475 or bcf_09935. KEGG R02532.
- H2O + R-adrenaline + dioxygen ⇌ 3,4-dihydroxymandelaldehyde + hydrogen peroxide + methylammonium in the intracellular. 4-[(1R)-1-Hydroxy-2-(methylamino)ethyl]-1,2-benzenediol:oxygen oxidoreductase(deaminating)(flavin-containing) (EC 1.4.3.4), encoded by bcf_09475 or bcf_09935. KEGG R02919.
- H(+) + H2O + dioxygen + Metanephrine ⇌ H(+) + 3-methoxy-4-hydroxyphenylglycolaldehyde + hydrogen peroxide + methylammonium in the intracellular. L-Metanephrine:oxygen oxidoreductase (deaminating) (flavin-containing) (EC 1.4.3.4), encoded by bcf_09475 or bcf_09935. KEGG R04894.
- H2O + dioxygen + L-Normetanephrine ⇌ NH4(+) + 3-methoxy-4-hydroxyphenylglycolaldehyde + hydrogen peroxide in the intracellular. L-Normetanephrine:oxygen oxidoreductase (deaminating) (copper-containing) (EC 1.4.3.4), encoded by bcf_09475 or bcf_09935. KEGG R04893.
- H2O + dopamine + dioxygen ⇌ 3,4-dihydroxyphenylacetaldehyde + NH4(+) + hydrogen peroxide in the intracellular. 4-(2-Aminoethyl)-1,2-benzenediol:oxygen oxidoreductase(deaminating)(flavin-containing) (EC 1.4.3.21, 1.4.3.4, 1.4.3.6, 1.4.9.2), encoded by bcf_09475 or bcf_09935. KEGG R04300.
- H2O + 3-methoxytyramine + dioxygen ⇌ NH4(+) + hydrogen peroxide + (4-hydroxy-3-methoxyphenyl)acetaldehyde in the intracellular. 3-Methoxytyramine:oxygen oxidoreductase (deaminating) (copper-containing) (EC 1.4.3.4), encoded by bcf_09475 or bcf_09935. KEGG R04890.
- H2O + dioxygen + tyramine ⇌ NH4(+) + hydrogen peroxide + (4-hydroxyphenyl)acetaldehyde in the intracellular. Tyramine:oxygen oxidoreductase(deaminating)(flavin-containing) (EC 1.4.3.21, 1.4.3.22, 1.4.3.4, 1.4.3.6, 1.4.9.2), encoded by bcf_09475 or bcf_09935. KEGG R02382.
- H(+) + NADH(2-) + (4-hydroxyphenyl)acetaldehyde ⇌ 2-(4-hydroxyphenyl)ethanol + NAD(+) in the intracellular. 4-Hydroxyphenylethanol:NAD+ oxidoreductase (EC 1.1.1.1, 1.1.1.90), encoded by MetaCyc_GHGC_822_MONOMER or MetaCyc_GHGC_2273_MONOMER or MetaCyc_GHGC_4348_MONOMER. KEGG R04304.
- H2O + (3,4-dihydroxyphenyl)acetate + NAD(+) ⇌ H(+) + NADH(2-) + dioxygen + 4-hydroxyphenylacetate in the intracellular. 4-hydroxyphenylacetate,NADH:oxygen oxidoreductase (3-hydroxylating) (EC 1.14.14.9), encoded by bcf_10170. KEGG R02698.
- H2O + (3,4-dihydroxyphenyl)acetate + NAD(+) ⇌ H(+) + NADH(2-) + 3-hydroxyphenylacetate + dioxygen in the intracellular. 3-Hydroxyphenylacetate,NADH:oxygen oxidoreductase (3-hydroxylating) (EC 1.14.14.9), encoded by bcf_10170. KEGG R03299.
- 2 H(+) + NADH(2-) + (3E)-5-oxopent-3-ene-1,2,5-tricarboxylate ⇌ 5-Carboxymethyl-2-hydroxymuconic semialdehyde + H2O + NAD(+) in the intracellular. 5-carboxymethyl-2-hydroxymuconic-semialdehyde:NAD+ oxidoreductase (EC 1.1.1.312, 1.2.1.45, 1.2.1.60), encoded by MetaCyc_GHGC_2040_MONOMER. KEGG R04418.
- CO(2) + homogentisate ⇌ 3-(4-hydroxyphenyl)pyruvate + dioxygen in the intracellular. 4-Hydroxyphenylpyruvate:oxygen oxidoreductase (hydroxylating,decarboxylating) (EC 1.13.11.27), encoded by bcf_01345 or MetaCyc_GHGC_269_MONOMER. KEGG R02521.
- 2-oxoglutarate + L-tyrosine zwitterion ⇌ 3-(4-hydroxyphenyl)pyruvate + L-glutamate in the intracellular. L-tyrosine:2-oxoglutarate aminotransferase (EC 2.6.1.1, 2.6.1.5, 2.6.1.57, 2.6.1.9), encoded by bcf_07820 or bcf_07685 or bcf_14420. KEGG R00734.
- H(+) + H2O + dioxygen + L-tyrosine zwitterion ⇌ H(+) + NH4(+) + 3-(4-hydroxyphenyl)pyruvate + hydrogen peroxide in the intracellular. L-Tyrosine:oxygen oxidoreductase (deaminating) (EC 1.4.3.2), encoded by bcf_07685 or bcf_07820 or bcf_14420. KEGG R00729.
- pyruvate + L-tyrosine zwitterion ⇌ 3-(4-hydroxyphenyl)pyruvate + L-alanine zwitterion in the intracellular. L-tyrosine:pyruvate aminotransferase (EC 2.6.1.58), encoded by bcf_07685 or bcf_07820 or bcf_14420. KEGG R09254.
- H(+) + 4-maleylacetoacetate ⇌ homogentisate + dioxygen in the intracellular. Homogentisate:oxygen 1,2-oxidoreductase (decyclizing) (EC 1.13.11.5), encoded by bcf_01355 or MetaCyc_GHGC_271_MONOMER. KEGG R02519.
- H2O + 4-fumarylacetoacetate(2-) ⇌ H(+) + acetoacetate + fumarate(2-) in the intracellular. 4-fumarylacetoacetate fumarylhydrolase (EC 3.7.1.2), encoded by MetaCyc_GHGC_270_MONOMER or MetaCyc_GHGC_1153_MONOMER. KEGG R01364.

Genes: bcf_01345, MetaCyc_GHGC_269_MONOMER, bcf_01860, MetaCyc_GHGC_372_MONOMER, bcf_09475, bcf_09935, bcf_11365, bcf_15220, bcf_21740, MetaCyc_GHGC_822_MONOMER, MetaCyc_GHGC_2273_MONOMER, MetaCyc_GHGC_4348_MONOMER, bcf_01355, MetaCyc_GHGC_271_MONOMER, bcf_10170, bcf_07820, bcf_07685, bcf_14420, MetaCyc_GHGC_2040_MONOMER, MetaCyc_GHGC_270_MONOMER, MetaCyc_GHGC_1153_MONOMER